One subsystem of EMBL GEMs Pseudomonas otitidis DSM 17224, a genome-scale metabolic model of Pseudomonas otitidis DSM 17224: 14 reactions and 17 genes.
The model file names no subsystems; reactions are grouped by the subsystem or pathway that their identifiers have in BiGG, VMH, KEGG or MetaCyc, so a group may be only a fragment of its pathway.

reaction | equation | compartment | EC | gene rule | PMID
Aspartate kinase | L-Aspartate + ATP <=> 4-Phospho-L-aspartate + ADP | cytosol | 2.7.2.4 | PotMrB4_RS20060 | -
Aspartate-semialdehyde dehydrogenase | L-Aspartate 4-semialdehyde + NADP+ + Phosphate <=> 4-Phospho-L-aspartate + H+ + NADPH | cytosol | 1.2.1.11 | WP_074968514.1 | -
L-allo-threonine dehydrogenase | L-Allo-threonine + NADP+ <=> L-2-Amino-3-oxobutanoate + H+ + NADPH | cytosol | 1.1.1.381 | PotMrB4_RS25250 | -
Homoserine dehydrogenase (NADPH) | L-Homoserine + NADP+ <=> L-Aspartate 4-semialdehyde + H+ + NADPH | cytosol | 1.1.1.3 | WP_074971251.1 | -
Dihydrodipicolinate synthase | L-Aspartate 4-semialdehyde + Pyruvate => 2,3-Dihydrodipicolinate + H+ + 2 H2O | cytosol | - | WP_074970163.1 or WP_074970611.1 or WP_074971883.1 | -
Dihydrodipicolinate reductase (NADPH) | 2,3-Dihydrodipicolinate + H+ + NADPH => NADP+ + 2,3,4,5-Tetrahydrodipicolinate | cytosol | 1.3.1.26 | WP_044413699.1 | -
Tetrahydrodipicolinate succinylase | H2O + Succinyl-CoA + 2,3,4,5-Tetrahydrodipicolinate => CoA + N-Succinyl-2-L-amino-6-oxoheptanedioate | cytosol | 2.3.1.117 | WP_074970353.1 or WP_074971963.1 | -
Succinyldiaminopimelate transaminase | 2-Oxoglutarate + N-Succinyl-LL-2,6-diaminoheptanedioate <=> L-Glutamate + N-Succinyl-2-L-amino-6-oxoheptanedioate | cytosol | 2.6.1.17 | WP_074971955.1 | -
Homoserine kinase | ATP + L-Homoserine => ADP + H+ + O-Phospho-L-homoserine | cytosol | 2.7.1.39 | WP_074969957.1 | -
Threonine synthase | H2O + O-Phospho-L-homoserine => Phosphate + L-Threonine | cytosol | 4.2.3.1 | WP_074970934.1 | -
Succinyl-diaminopimelate desuccinylase | H2O + N-Succinyl-LL-2,6-diaminoheptanedioate => LL-2,6-Diaminoheptanedioate + Succinate | cytosol | 3.5.1.18 | WP_074973414.1 | -
Diaminopimelate epimerase | LL-2,6-Diaminoheptanedioate <=> Meso-2,6-Diaminoheptanedioate | cytosol | 5.1.1.7 | dapF | -
Diaminopimelate decarboxylase | Meso-2,6-Diaminoheptanedioate + H+ => CO2 + L-Lysine | cytosol | 4.1.1.20 | lysA | -
Lysine decarboxylase | H+ + L-Lysine => 1,5-Diaminopentane + CO2 | cytosol | 4.1.1.18 | WP_074968195.1 | -

Genes: WP_074968514.1, PotMrB4_RS20060, PotMrB4_RS25250, lysA, dapF, WP_044413699.1, WP_074970163.1, WP_074970611.1, WP_074971883.1, WP_074971251.1, WP_074969957.1, WP_074968195.1, WP_074973414.1, WP_074971955.1, WP_074970353.1, WP_074971963.1, WP_074970934.1

Subsystem: Threonine and Lysine Metabolism